Metabolic pathways - Campylobacter jejuni subsp. jejuni S3 (part 1 of 5)
KEGG pathway cjs01100
Organism: Campylobacter jejuni subsp. jejuni S3 (Prokaryotes > Bacteria > Campylobacterota > Campylobacter)
Projected from a reference pathway through KEGG orthologs, so not all of it need apply to this organism.
Class: Pathway map

Fatty acid biosynthesis, elongation (module M00083, complete in this genome):
1. Acetyl-[acyl-carrier protein] + Malonyl-[acyl-carrier protein] <=> Acetoacetyl-[acp]. Acetyl-[acyl-carrier protein] + Malonyl-[acyl-carrier protein] <=> Acetoacetyl-[acp] + CO2 + Acyl-carrier protein (R04355, EC 2.3.1.179). Catalysed by 3-oxoacyl-[acyl-carrier-protein] synthase II: fabF (CJS3_0432).
2. Acetoacetyl-[acp] <=> (3R)-3-Hydroxybutanoyl-[acyl-carrier protein]. (3R)-3-Hydroxybutanoyl-[acyl-carrier protein] + NADP+ <=> Acetoacetyl-[acp] + NADPH + H+ (R04533, EC 1.1.1.100). Catalysed by 3-oxoacyl-[acyl-carrier protein] reductase: fabG (CJS3_0424).
3. (3R)-3-Hydroxybutanoyl-[acyl-carrier protein] <=> But-2-enoyl-[acyl-carrier protein]. (3R)-3-Hydroxybutanoyl-[acyl-carrier protein] <=> But-2-enoyl-[acyl-carrier protein] + H2O (R04428, EC 4.2.1.59). Catalysed by 3-hydroxyacyl-[acyl-carrier-protein] dehydratase: fabZ (CJS3_0263).
4. But-2-enoyl-[acyl-carrier protein] <=> Butyryl-[acp]. Butyryl-[acp] + NAD+ <=> But-2-enoyl-[acyl-carrier protein] + NADH + H+ (R04429, EC 1.3.1.9). Catalysed by enoyl-[acyl-carrier protein] reductase I: fabI (CJS3_1495). Alternatively: Butyryl-[acp] + NADP+ <=> But-2-enoyl-[acyl-carrier protein] + NADPH + H+ (R04430, EC 1.3.1.10). Catalysed by enoyl-[acyl-carrier protein] reductase I: fabI.
5. Butyryl-[acp] + Malonyl-[acyl-carrier protein] <=> 3-Oxohexanoyl-[acp]. Butyryl-[acp] + Malonyl-[acyl-carrier protein] <=> 3-Oxohexanoyl-[acp] + CO2 + Acyl-carrier protein (R04952, EC 2.3.1.179). Catalysed by 3-oxoacyl-[acyl-carrier-protein] synthase II: fabF.
6. 3-Oxohexanoyl-[acp] <=> (3R)-3-Hydroxyhexanoyl-[acyl-carrier protein]. (3R)-3-Hydroxyhexanoyl-[acyl-carrier protein] + NADP+ <=> 3-Oxohexanoyl-[acp] + NADPH + H+ (R04953, EC 1.1.1.100). Catalysed by 3-oxoacyl-[acyl-carrier protein] reductase: fabG.
7. (3R)-3-Hydroxyhexanoyl-[acyl-carrier protein] <=> trans-Hex-2-enoyl-[acp]. (3R)-3-Hydroxyhexanoyl-[acyl-carrier protein] <=> trans-Hex-2-enoyl-[acp] + H2O (R04954, EC 4.2.1.59). Catalysed by 3-hydroxyacyl-[acyl-carrier-protein] dehydratase: fabZ.
8. trans-Hex-2-enoyl-[acp] <=> Hexanoyl-[acp]. Hexanoyl-[acp] + NAD+ <=> trans-Hex-2-enoyl-[acp] + NADH + H+ (R04955, EC 1.3.1.9). Catalysed by enoyl-[acyl-carrier protein] reductase I: fabI. Alternatively: Hexanoyl-[acp] + NADP+ <=> trans-Hex-2-enoyl-[acp] + NADPH + H+ (R04956, EC 1.3.1.10). Catalysed by enoyl-[acyl-carrier protein] reductase I: fabI.
9. Hexanoyl-[acp] + Malonyl-[acyl-carrier protein] <=> 3-Oxooctanoyl-[acp]. Hexanoyl-[acp] + Malonyl-[acyl-carrier protein] <=> 3-Oxooctanoyl-[acp] + CO2 + Acyl-carrier protein (R04957, EC 2.3.1.179). Catalysed by 3-oxoacyl-[acyl-carrier-protein] synthase II: fabF.
10. 3-Oxooctanoyl-[acp] <=> (3R)-3-Hydroxyoctanoyl-[acyl-carrier protein]. (3R)-3-Hydroxyoctanoyl-[acyl-carrier protein] + NADP+ <=> 3-Oxooctanoyl-[acp] + NADPH + H+ (R04536, EC 1.1.1.100). Catalysed by 3-oxoacyl-[acyl-carrier protein] reductase: fabG.
11. (3R)-3-Hydroxyoctanoyl-[acyl-carrier protein] <=> trans-Oct-2-enoyl-[acp]. (3R)-3-Hydroxyoctanoyl-[acyl-carrier protein] <=> trans-Oct-2-enoyl-[acp] + H2O (R04537, EC 4.2.1.59). Catalysed by 3-hydroxyacyl-[acyl-carrier-protein] dehydratase: fabZ.
12. trans-Oct-2-enoyl-[acp] <=> Octanoyl-[acp]. Octanoyl-[acp] + NAD+ <=> trans-Oct-2-enoyl-[acp] + NADH + H+ (R04958, EC 1.3.1.9). Catalysed by enoyl-[acyl-carrier protein] reductase I: fabI. Alternatively: Octanoyl-[acp] + NADP+ <=> trans-Oct-2-enoyl-[acp] + NADPH + H+ (R04959, EC 1.3.1.10). Catalysed by enoyl-[acyl-carrier protein] reductase I: fabI.
13. Octanoyl-[acp] + Malonyl-[acyl-carrier protein] <=> 3-Oxodecanoyl-[acp]. Octanoyl-[acp] + Malonyl-[acyl-carrier protein] <=> 3-Oxodecanoyl-[acp] + CO2 + Acyl-carrier protein (R04960, EC 2.3.1.179). Catalysed by 3-oxoacyl-[acyl-carrier-protein] synthase II: fabF.
14. 3-Oxodecanoyl-[acp] <=> (3R)-3-Hydroxydecanoyl-[acyl-carrier protein]. (3R)-3-Hydroxydecanoyl-[acyl-carrier protein] + NADP+ <=> 3-Oxodecanoyl-[acp] + NADPH (R04534, EC 1.1.1.100). Catalysed by 3-oxoacyl-[acyl-carrier protein] reductase: fabG.
15. (3R)-3-Hydroxydecanoyl-[acyl-carrier protein] <=> trans-Dec-2-enoyl-[acp]. (3R)-3-Hydroxydecanoyl-[acyl-carrier protein] <=> trans-Dec-2-enoyl-[acp] + H2O (R04535, EC 4.2.1.59). Catalysed by 3-hydroxyacyl-[acyl-carrier-protein] dehydratase: fabZ.
16. trans-Dec-2-enoyl-[acp] <=> Decanoyl-[acp]. Decanoyl-[acp] + NAD+ <=> trans-Dec-2-enoyl-[acp] + NADH + H+ (R04961, EC 1.3.1.9). Catalysed by enoyl-[acyl-carrier protein] reductase I: fabI. Alternatively: Decanoyl-[acp] + NADP+ <=> trans-Dec-2-enoyl-[acp] + NADPH + H+ (R04962, EC 1.3.1.10). Catalysed by enoyl-[acyl-carrier protein] reductase I: fabI.
17. Decanoyl-[acp] + Malonyl-[acyl-carrier protein] <=> 3-Oxododecanoyl-[acp]. Decanoyl-[acp] + Malonyl-[acyl-carrier protein] <=> 3-Oxododecanoyl-[acp] + CO2 + Acyl-carrier protein (R04963, EC 2.3.1.179). Catalysed by 3-oxoacyl-[acyl-carrier-protein] synthase II: fabF.
18. 3-Oxododecanoyl-[acp] <=> (3R)-3-Hydroxydodecanoyl-[acyl-carrier protein]. (3R)-3-Hydroxydodecanoyl-[acyl-carrier protein] + NADP+ <=> 3-Oxododecanoyl-[acp] + NADPH + H+ (R04964, EC 1.1.1.100). Catalysed by 3-oxoacyl-[acyl-carrier protein] reductase: fabG.
19. (3R)-3-Hydroxydodecanoyl-[acyl-carrier protein] <=> trans-Dodec-2-enoyl-[acp]. (3R)-3-Hydroxydodecanoyl-[acyl-carrier protein] <=> trans-Dodec-2-enoyl-[acp] + H2O (R04965, EC 4.2.1.59). Catalysed by 3-hydroxyacyl-[acyl-carrier-protein] dehydratase: fabZ.
20. trans-Dodec-2-enoyl-[acp] <=> Dodecanoyl-[acyl-carrier protein]. Dodecanoyl-[acyl-carrier protein] + NAD+ <=> trans-Dodec-2-enoyl-[acp] + NADH + H+ (R04724, EC 1.3.1.9). Catalysed by enoyl-[acyl-carrier protein] reductase I: fabI. Alternatively: Dodecanoyl-[acyl-carrier protein] + NADP+ <=> trans-Dodec-2-enoyl-[acp] + NADPH + H+ (R04725, EC 1.3.1.10). Catalysed by enoyl-[acyl-carrier protein] reductase I: fabI.
21. Dodecanoyl-[acyl-carrier protein] + Malonyl-[acyl-carrier protein] <=> 3-Oxotetradecanoyl-[acp]. Dodecanoyl-[acyl-carrier protein] + Malonyl-[acyl-carrier protein] <=> 3-Oxotetradecanoyl-[acp] + CO2 + Acyl-carrier protein (R04726, EC 2.3.1.179). Catalysed by 3-oxoacyl-[acyl-carrier-protein] synthase II: fabF.
22. 3-Oxotetradecanoyl-[acp] <=> (3R)-3-Hydroxytetradecanoyl-[acyl-carrier protein]. (3R)-3-Hydroxytetradecanoyl-[acyl-carrier protein] + NADP+ <=> 3-Oxotetradecanoyl-[acp] + NADPH + H+ (R04566, EC 1.1.1.100). Catalysed by 3-oxoacyl-[acyl-carrier protein] reductase: fabG.
23. (3R)-3-Hydroxytetradecanoyl-[acyl-carrier protein] <=> trans-Tetradec-2-enoyl-[acp]. (3R)-3-Hydroxytetradecanoyl-[acyl-carrier protein] <=> trans-Tetradec-2-enoyl-[acp] + H2O (R04568, EC 4.2.1.59). Catalysed by 3-hydroxyacyl-[acyl-carrier-protein] dehydratase: fabZ.
24. trans-Tetradec-2-enoyl-[acp] <=> Tetradecanoyl-[acp]. Tetradecanoyl-[acp] + NAD+ <=> trans-Tetradec-2-enoyl-[acp] + NADH + H+ (R04966, EC 1.3.1.9). Catalysed by enoyl-[acyl-carrier protein] reductase I: fabI. Alternatively: Tetradecanoyl-[acp] + NADP+ <=> trans-Tetradec-2-enoyl-[acp] + NADPH + H+ (R04967, EC 1.3.1.10). Catalysed by enoyl-[acyl-carrier protein] reductase I: fabI.
25. Tetradecanoyl-[acp] + Malonyl-[acyl-carrier protein] <=> 3-Oxohexadecanoyl-[acp]. Tetradecanoyl-[acp] + Malonyl-[acyl-carrier protein] <=> 3-Oxohexadecanoyl-[acp] + CO2 + Acyl-carrier protein (R04968, EC 2.3.1.179). Catalysed by 3-oxoacyl-[acyl-carrier-protein] synthase II: fabF.
26. 3-Oxohexadecanoyl-[acp] <=> (3R)-3-Hydroxypalmitoyl-[acyl-carrier protein]. (3R)-3-Hydroxypalmitoyl-[acyl-carrier protein] + NADP+ <=> 3-Oxohexadecanoyl-[acp] + NADPH + H+ (R04543, EC 1.1.1.100). Catalysed by 3-oxoacyl-[acyl-carrier protein] reductase: fabG.
27. (3R)-3-Hydroxypalmitoyl-[acyl-carrier protein] <=> trans-Hexadec-2-enoyl-[acp]. (3R)-3-Hydroxypalmitoyl-[acyl-carrier protein] <=> trans-Hexadec-2-enoyl-[acp] + H2O (R04544, EC 4.2.1.59). Catalysed by 3-hydroxyacyl-[acyl-carrier-protein] dehydratase: fabZ.
28. trans-Hexadec-2-enoyl-[acp] <=> Hexadecanoyl-[acp]. Hexadecanoyl-[acp] + NAD+ <=> trans-Hexadec-2-enoyl-[acp] + NADH + H+ (R04969, EC 1.3.1.9). Catalysed by enoyl-[acyl-carrier protein] reductase I: fabI. Alternatively: Hexadecanoyl-[acp] + NADP+ <=> trans-Hexadec-2-enoyl-[acp] + NADPH + H+ (R04970, EC 1.3.1.10). Catalysed by enoyl-[acyl-carrier protein] reductase I: fabI.

Valine/isoleucine biosynthesis, pyruvate => valine / 2-oxobutanoate => isoleucine (module M00019, complete in this genome):
1. Pyruvate <=> (S)-2-Acetolactate. (S)-2-Acetolactate + CO2 <=> 2 Pyruvate (R00226, EC 2.2.1.6). Catalysed by acetolactate synthase I/II/III large subunit: ilvB (CJS3_0564); acetolactate synthase I/III small subunit: ilvH (CJS3_0565).
2. (S)-2-Acetolactate <=> 3-Hydroxy-3-methyl-2-oxobutanoic acid (R05071, EC 1.1.1.86). Catalysed by ketol-acid reductoisomerase: ilvC (CJS3_0622).
3. 3-Hydroxy-3-methyl-2-oxobutanoic acid => (R)-2,3-Dihydroxy-3-methylbutanoate. (R)-2,3-Dihydroxy-3-methylbutanoate + NADP+ <=> 3-Hydroxy-3-methyl-2-oxobutanoic acid + NADPH + H+ (R04440, EC 1.1.1.86). Catalysed by ketol-acid reductoisomerase: ilvC.
- Alternative to steps 2-3: (S)-2-Acetolactate => (R)-2,3-Dihydroxy-3-methylbutanoate. (R)-2,3-Dihydroxy-3-methylbutanoate + NADP+ <=> (S)-2-Acetolactate + NADPH + H+ (R04439, EC 1.1.1.86). Catalysed by ketol-acid reductoisomerase: ilvC.
4. (R)-2,3-Dihydroxy-3-methylbutanoate <=> 3-Methyl-2-oxobutanoic acid. (R)-2,3-Dihydroxy-3-methylbutanoate <=> 3-Methyl-2-oxobutanoic acid + H2O (R04441, EC 4.2.1.9). Catalysed by dihydroxy-acid dehydratase: ilvD (CJS3_0012).
5. 3-Methyl-2-oxobutanoic acid <=> L-Valine. L-Valine + 2-Oxoglutarate <=> 3-Methyl-2-oxobutanoic acid + L-Glutamate (R01214, EC 2.6.1.42). Catalysed by branched-chain amino acid aminotransferase: ilvE (CJS3_0259).
6. New starting compound: 2-Oxobutanoate <=> (S)-2-Aceto-2-hydroxybutanoate. Pyruvate + 2-Oxobutanoate <=> (S)-2-Aceto-2-hydroxybutanoate + CO2 (R08648, EC 2.2.1.6). Catalysed by acetolactate synthase I/II/III large subunit: ilvB; acetolactate synthase I/III small subunit: ilvH.
7. (S)-2-Aceto-2-hydroxybutanoate <=> (R)-3-Hydroxy-3-methyl-2-oxopentanoate (R05069, EC 1.1.1.86). Catalysed by ketol-acid reductoisomerase: ilvC.
8. (R)-3-Hydroxy-3-methyl-2-oxopentanoate => (R)-2,3-Dihydroxy-3-methylpentanoate. (R)-2,3-Dihydroxy-3-methylpentanoate + NADP+ <=> (R)-3-Hydroxy-3-methyl-2-oxopentanoate + NADPH + H+ (R05068, EC 1.1.1.86). Catalysed by ketol-acid reductoisomerase: ilvC.
9. (R)-2,3-Dihydroxy-3-methylpentanoate <=> (S)-3-Methyl-2-oxopentanoic acid. (R)-2,3-Dihydroxy-3-methylpentanoate <=> (S)-3-Methyl-2-oxopentanoic acid + H2O (R05070, EC 4.2.1.9). Catalysed by dihydroxy-acid dehydratase: ilvD.
10. (S)-3-Methyl-2-oxopentanoic acid <=> L-Isoleucine. L-Isoleucine + 2-Oxoglutarate <=> (S)-3-Methyl-2-oxopentanoic acid + L-Glutamate (R02199, EC 2.6.1.42). Catalysed by branched-chain amino acid aminotransferase: ilvE.

Histidine biosynthesis, PRPP => histidine (module M00026, complete in this genome):
1. 5-Phospho-alpha-D-ribose 1-diphosphate <=> 1-(5-Phospho-D-ribosyl)-ATP. 1-(5-Phospho-D-ribosyl)-ATP + Diphosphate <=> ATP + 5-Phospho-alpha-D-ribose 1-diphosphate (R01071, EC 2.4.2.17). Catalysed by ATP phosphoribosyltransferase: hisG (CJS3_1678).
2. 1-(5-Phospho-D-ribosyl)-ATP <=> Phosphoribosyl-AMP. 1-(5-Phospho-D-ribosyl)-ATP + H2O <=> Phosphoribosyl-AMP + Diphosphate (R04035, EC 3.6.1.31). Catalysed by phosphoribosyl-AMP cyclohydrolase / phosphoribosyl-ATP pyrophosphohydrolase: hisI (CJS3_1685).
3. Phosphoribosyl-AMP <=> 5-(5-Phospho-D-ribosylaminoformimino)-1-(5-phosphoribosyl)-imidazole-4-carboxamide. Phosphoribosyl-AMP + H2O <=> 5-(5-Phospho-D-ribosylaminoformimino)-1-(5-phosphoribosyl)-imidazole-4-carboxamide (R04037, EC 3.5.4.19). Catalysed by phosphoribosyl-AMP cyclohydrolase / phosphoribosyl-ATP pyrophosphohydrolase: hisI.
4. 5-(5-Phospho-D-ribosylaminoformimino)-1-(5-phosphoribosyl)-imidazole-4-carboxamide <=> N-(5'-Phospho-D-1'-ribulosylformimino)-5-amino-1-(5''-phospho-D-ribosyl)-4-imidazolecarboxamide (R04640, EC 5.3.1.16). Catalysed by phosphoribosylformimino-5-aminoimidazole carboxamide ribotide isomerase: hisA (CJS3_1682).
5. N-(5'-Phospho-D-1'-ribulosylformimino)-5-amino-1-(5''-phospho-D-ribosyl)-4-imidazolecarboxamide <=> D-erythro-1-(Imidazol-4-yl)glycerol 3-phosphate. N-(5'-Phospho-D-1'-ribulosylformimino)-5-amino-1-(5''-phospho-D-ribosyl)-4-imidazolecarboxamide + L-Glutamine <=> D-erythro-1-(Imidazol-4-yl)glycerol 3-phosphate + 1-(5'-Phosphoribosyl)-5-amino-4-imidazolecarboxamide + L-Glutamate (R04558, EC 4.3.2.10). Catalysed by imidazole glycerol-phosphate synthase subunit HisF: hisF-1 (CJS3_1414), hisF-2 (CJS3_1684); imidazole glycerol-phosphate synthase subunit HisH: hisH-1 (CJS3_1415), hisH-2 (CJS3_1681).
6. D-erythro-1-(Imidazol-4-yl)glycerol 3-phosphate <=> 3-(Imidazol-4-yl)-2-oxopropyl phosphate. D-erythro-1-(Imidazol-4-yl)glycerol 3-phosphate <=> 3-(Imidazol-4-yl)-2-oxopropyl phosphate + H2O (R03457, EC 4.2.1.19). Catalysed by imidazoleglycerol-phosphate dehydratase / histidinol-phosphatase: hisB (CJS3_1680).
7. 3-(Imidazol-4-yl)-2-oxopropyl phosphate <=> L-Histidinol phosphate. L-Histidinol phosphate + 2-Oxoglutarate <=> 3-(Imidazol-4-yl)-2-oxopropyl phosphate + L-Glutamate (R03243, EC 2.6.1.9). Catalysed by histidinol-phosphate aminotransferase: hisC (CJS3_0303).
8. L-Histidinol phosphate <=> L-Histidinol. L-Histidinol phosphate + H2O <=> L-Histidinol + Orthophosphate (R03013, EC 3.1.3.15). Catalysed by imidazoleglycerol-phosphate dehydratase / histidinol-phosphatase: hisB.
9. L-Histidinol <=> L-Histidinal. L-Histidinol + NAD+ <=> L-Histidinal + NADH + H+ (R03012, EC 1.1.1.23). Catalysed by histidinol dehydrogenase: hisD (CJS3_1679).
10. L-Histidinal <=> L-Histidine. L-Histidinal + H2O + NAD+ <=> L-Histidine + NADH + H+ (R01163, EC 1.1.1.23). Catalysed by histidinol dehydrogenase: hisD.

Lysine biosynthesis, succinyl-DAP pathway, aspartate => lysine (module M00016, complete in this genome):
1. L-Aspartate <=> 4-Phospho-L-aspartate. ATP + L-Aspartate <=> ADP + 4-Phospho-L-aspartate (R00480, EC 2.7.2.4). Catalysed by aspartate kinase: CJS3_0572.
2. 4-Phospho-L-aspartate <=> L-Aspartate 4-semialdehyde. L-Aspartate 4-semialdehyde + Orthophosphate + NADP+ <=> 4-Phospho-L-aspartate + NADPH + H+ (R02291, EC 1.2.1.11). Catalysed by aspartate-semialdehyde dehydrogenase: asd (CJS3_1072).
3. L-Aspartate 4-semialdehyde <=> (2S,4S)-4-Hydroxy-2,3,4,5-tetrahydrodipicolinate. L-Aspartate 4-semialdehyde + Pyruvate <=> (2S,4S)-4-Hydroxy-2,3,4,5-tetrahydrodipicolinate + H2O (R10147, EC 4.3.3.7). Catalysed by 4-hydroxy-tetrahydrodipicolinate synthase: dapA (CJS3_0854).
4. (2S,4S)-4-Hydroxy-2,3,4,5-tetrahydrodipicolinate <=> 2,3,4,5-Tetrahydrodipicolinate. 2,3,4,5-Tetrahydrodipicolinate + NAD+ + H2O <=> (2S,4S)-4-Hydroxy-2,3,4,5-tetrahydrodipicolinate + NADH + H+ (R04198, EC 1.17.1.8). Catalysed by 4-hydroxy-tetrahydrodipicolinate reductase: dapB (CJS3_0193). Alternatively: 2,3,4,5-Tetrahydrodipicolinate + NADP+ + H2O <=> (2S,4S)-4-Hydroxy-2,3,4,5-tetrahydrodipicolinate + NADPH + H+ (R04199, EC 1.17.1.8). Catalysed by 4-hydroxy-tetrahydrodipicolinate reductase: dapB.
5. 2,3,4,5-Tetrahydrodipicolinate <=> N-Succinyl-2-L-amino-6-oxoheptanedioate. Succinyl-CoA + 2,3,4,5-Tetrahydrodipicolinate + H2O <=> CoA + N-Succinyl-2-L-amino-6-oxoheptanedioate (R04365, EC 2.3.1.117). Catalysed by 2,3,4,5-tetrahydropyridine-2,6-dicarboxylate N-succinyltransferase: CJS3_1686.
6. N-Succinyl-2-L-amino-6-oxoheptanedioate <=> N-Succinyl-LL-2,6-diaminoheptanedioate. N-Succinyl-LL-2,6-diaminoheptanedioate + 2-Oxoglutarate <=> N-Succinyl-2-L-amino-6-oxoheptanedioate + L-Glutamate (R04475, EC 2.6.1.17). Catalysed by acetylornithine/N-succinyldiaminopimelate aminotransferase: argD (CJS3_0216).
7. N-Succinyl-LL-2,6-diaminoheptanedioate <=> LL-2,6-Diaminoheptanedioate. N-Succinyl-LL-2,6-diaminoheptanedioate + H2O <=> Succinate + LL-2,6-Diaminoheptanedioate (R02734, EC 3.5.1.18). Catalysed by succinyl-diaminopimelate desuccinylase: dapE (CJS3_1097).
8. LL-2,6-Diaminoheptanedioate <=> meso-2,6-Diaminoheptanedioate (R02735, EC 5.1.1.7). Catalysed by diaminopimelate epimerase: dapF (CJS3_1609).
9. meso-2,6-Diaminoheptanedioate <=> L-Lysine. meso-2,6-Diaminoheptanedioate <=> L-Lysine + CO2 (R00451, EC 4.1.1.20). Catalysed by diaminopimelate decarboxylase: lysA (CJS3_0300).

Heme biosynthesis, plants and bacteria, glutamate => heme (module M00121, complete in this genome):
1. L-Glutamate <=> L-Glutamyl-tRNA(Glu). tRNA(Glu) + L-Glutamate + ATP <=> L-Glutamyl-tRNA(Glu) + Diphosphate + AMP (R05578, EC 6.1.1.17). Catalysed by glutamyl-tRNA synthetase: gltX-1 (CJS3_0889), gltX-2 (CJS3_1385).
2. L-Glutamyl-tRNA(Glu) <=> (S)-4-Amino-5-oxopentanoate. L-Glutamyl-tRNA(Glu) + NADPH + H+ <=> (S)-4-Amino-5-oxopentanoate + tRNA(Glu) + NADP+ (R04109, EC 1.2.1.70). Catalysed by glutamyl-tRNA reductase: hemA (CJS3_0532).
3. (S)-4-Amino-5-oxopentanoate <=> 5-Aminolevulinate. 5-Aminolevulinate <=> (S)-4-Amino-5-oxopentanoate (R02272, EC 5.4.3.8). Catalysed by glutamate-1-semialdehyde 2,1-aminomutase: hemL (CJS3_0897).
4. 5-Aminolevulinate <=> Porphobilinogen. 2 5-Aminolevulinate <=> Porphobilinogen + 2 H2O (R00036, EC 4.2.1.24). Catalysed by porphobilinogen synthase: hemB (CJS3_1044).
5. Porphobilinogen <=> Hydroxymethylbilane. 4 Porphobilinogen + H2O <=> Hydroxymethylbilane + 4 Ammonia (R00084, EC 2.5.1.61). Catalysed by hydroxymethylbilane synthase: hemC (CJS3_0535).
6. Hydroxymethylbilane <=> Uroporphyrinogen III. Hydroxymethylbilane <=> Uroporphyrinogen III + H2O (R03165, EC 4.2.1.75). Catalysed by uroporphyrinogen-III synthase: hemD (CJS3_1127).
7. Uroporphyrinogen III <=> Coproporphyrinogen III. Uroporphyrinogen III <=> Coproporphyrinogen III + 4 CO2 (R03197, EC 4.1.1.37). Catalysed by uroporphyrinogen decarboxylase: hemE (CJS3_1288).
8. Coproporphyrinogen III <=> Protoporphyrinogen IX. Coproporphyrinogen III + 2 S-Adenosyl-L-methionine <=> Protoporphyrinogen IX + 2 CO2 + 2 L-Methionine + 2 5'-Deoxyadenosine (R06895, EC 1.3.98.3). Catalysed by oxygen-independent coproporphyrinogen III oxidase: hemN (CJS3_1041).
9. Protoporphyrinogen IX <=> Protoporphyrin. Protoporphyrinogen IX + 3 Acceptor <=> Protoporphyrin + 3 Reduced acceptor (R12605, EC 1.3.99.-). Catalysed by protoporphyrinogen IX oxidase: CJS3_0352.
10. Protoporphyrin <=> Heme. Protoporphyrin + Fe2+ <=> Heme + 2 H+ (R00310, EC 4.98.1.1). Catalysed by protoporphyrin/coproporphyrin ferrochelatase: CJS3_0496.

Pimeloyl-ACP biosynthesis, BioC-BioH pathway, malonyl-ACP => pimeloyl-ACP (module M00572, complete in this genome):
1. Malonyl-[acyl-carrier protein] <=> Malonyl-[acp] methyl ester. S-Adenosyl-L-methionine + Malonyl-[acyl-carrier protein] <=> S-Adenosyl-L-homocysteine + Malonyl-[acp] methyl ester (R09543, EC 2.1.1.197). Catalysed by malonyl-CoA O-methyltransferase: bioC (CJS3_0290).
2. Malonyl-[acp] methyl ester <=> 3-Ketoglutaryl-[acp] methyl ester. Malonyl-[acp] methyl ester + Malonyl-[acyl-carrier protein] <=> 3-Ketoglutaryl-[acp] methyl ester + CO2 + Acyl-carrier protein (R10115, EC 2.3.1.179). Catalysed by 3-oxoacyl-[acyl-carrier-protein] synthase II: fabF.
3. 3-Ketoglutaryl-[acp] methyl ester <=> 3-Hydroxyglutaryl-[acp] methyl ester. 3-Ketoglutaryl-[acp] methyl ester + NADPH + H+ <=> 3-Hydroxyglutaryl-[acp] methyl ester + NADP+ (R10116, EC 1.1.1.100). Catalysed by 3-oxoacyl-[acyl-carrier protein] reductase: fabG.
4. 3-Hydroxyglutaryl-[acp] methyl ester <=> Enoylglutaryl-[acp] methyl ester. 3-Hydroxyglutaryl-[acp] methyl ester <=> Enoylglutaryl-[acp] methyl ester + H2O (R10117, EC 4.2.1.59). Catalysed by 3-hydroxyacyl-[acyl-carrier-protein] dehydratase: fabZ.
5. Enoylglutaryl-[acp] methyl ester <=> Glutaryl-[acp] methyl ester. Enoylglutaryl-[acp] methyl ester + NADPH + H+ <=> Glutaryl-[acp] methyl ester + NADP+ (R10118, EC 1.3.1.10). Catalysed by enoyl-[acyl-carrier protein] reductase I: fabI.
6. Glutaryl-[acp] methyl ester <=> 3-Ketopimeloyl-[acp] methyl ester. Glutaryl-[acp] methyl ester + Malonyl-[acyl-carrier protein] <=> 3-Ketopimeloyl-[acp] methyl ester + CO2 + Acyl-carrier protein (R10119, EC 2.3.1.179). Catalysed by 3-oxoacyl-[acyl-carrier-protein] synthase II: fabF.
7. 3-Ketopimeloyl-[acp] methyl ester <=> 3-Hydroxypimeloyl-[acp] methyl ester. 3-Ketopimeloyl-[acp] methyl ester + NADPH + H+ <=> 3-Hydroxypimeloyl-[acp] methyl ester + NADP+ (R10120, EC 1.1.1.100). Catalysed by 3-oxoacyl-[acyl-carrier protein] reductase: fabG.
8. 3-Hydroxypimeloyl-[acp] methyl ester <=> Enoylpimeloyl-[acp] methyl ester. 3-Hydroxypimeloyl-[acp] methyl ester <=> Enoylpimeloyl-[acp] methyl ester + H2O (R10121, EC 4.2.1.59). Catalysed by 3-hydroxyacyl-[acyl-carrier-protein] dehydratase: fabZ.
9. Enoylpimeloyl-[acp] methyl ester <=> Pimeloyl-[acyl-carrier protein] methyl ester. Enoylpimeloyl-[acp] methyl ester + NADPH + H+ <=> Pimeloyl-[acyl-carrier protein] methyl ester + NADP+ (R10122, EC 1.3.1.10). Catalysed by enoyl-[acyl-carrier protein] reductase I: fabI.
10. Pimeloyl-[acyl-carrier protein] methyl ester <=> Pimeloyl-[acyl-carrier protein]. Pimeloyl-[acyl-carrier protein] methyl ester + H2O <=> Pimeloyl-[acyl-carrier protein] + Methanol (R09725, EC 3.1.1.85). Catalysed by pimeloyl-[acyl-carrier protein] methyl ester esterase: bioG (CJS3_0291).

Deoxyribonucleotide biosynthesis, ADP/GDP/CDP/UDP => dATP/dGTP/dCTP/dUTP (module M00053, complete in this genome):
1. ADP <=> dADP. dADP + Thioredoxin disulfide + H2O <=> Thioredoxin + ADP (R02017, EC 1.17.4.1). Catalysed by ribonucleoside-diphosphate reductase alpha chain: nrdA (CJS3_0024); ribonucleoside-diphosphate reductase beta chain: nrdB (CJS3_0220).
2. dADP <=> dATP. ATP + dADP <=> ADP + dATP (R01137, EC 2.7.4.6). Catalysed by nucleoside-diphosphate kinase: ndk (CJS3_0318).
3. New starting compound: GDP <=> dGDP. dGDP + Thioredoxin disulfide + H2O <=> GDP + Thioredoxin (R02019, EC 1.17.4.1). Catalysed by ribonucleoside-diphosphate reductase alpha chain: nrdA; ribonucleoside-diphosphate reductase beta chain: nrdB.
4. dGDP <=> dGTP. ATP + dGDP <=> ADP + dGTP (R01857, EC 2.7.4.6). Catalysed by nucleoside-diphosphate kinase: ndk.
5. New starting compound: CDP <=> dCDP. dCDP + Thioredoxin disulfide + H2O <=> Thioredoxin + CDP (R02024, EC 1.17.4.1). Catalysed by ribonucleoside-diphosphate reductase alpha chain: nrdA; ribonucleoside-diphosphate reductase beta chain: nrdB.
6. dCDP <=> dCTP. ATP + dCDP <=> ADP + dCTP (R02326, EC 2.7.4.6). Catalysed by nucleoside-diphosphate kinase: ndk.
7. New starting compound: UDP <=> dUDP. dUDP + Thioredoxin disulfide + H2O <=> Thioredoxin + UDP (R02018, EC 1.17.4.1). Catalysed by ribonucleoside-diphosphate reductase alpha chain: nrdA; ribonucleoside-diphosphate reductase beta chain: nrdB.
8. dUDP <=> dUTP. ATP + dUDP <=> ADP + dUTP (R02331, EC 2.7.4.6). Catalysed by nucleoside-diphosphate kinase: ndk.

Gluconeogenesis, oxaloacetate => fructose-6P (module M00003, complete in this genome):
1. Oxaloacetate <=> Phosphoenolpyruvate. ATP + Oxaloacetate <=> ADP + Phosphoenolpyruvate + CO2 (R00341, EC 4.1.1.49). Catalysed by phosphoenolpyruvate carboxykinase (ATP): pckA (CJS3_0974).
2. Phosphoenolpyruvate <=> 2-Phospho-D-glycerate. 2-Phospho-D-glycerate <=> Phosphoenolpyruvate + H2O (R00658, EC 4.2.1.11). Catalysed by enolase 1/2/3: eno (CJS3_1754).
3. 2-Phospho-D-glycerate <=> 3-Phospho-D-glycerate (R01518, EC 5.4.2.12). Catalysed by 2,3-bisphosphoglycerate-independent phosphoglycerate mutase: pgm (CJS3_0423).
4. 3-Phospho-D-glycerate <=> 3-Phospho-D-glyceroyl phosphate. ATP + 3-Phospho-D-glycerate <=> ADP + 3-Phospho-D-glyceroyl phosphate (R01512, EC 2.7.2.3). Catalysed by phosphoglycerate kinase: pgk (CJS3_1497).
5. 3-Phospho-D-glyceroyl phosphate <=> D-Glyceraldehyde 3-phosphate. D-Glyceraldehyde 3-phosphate + Orthophosphate + NAD+ <=> 3-Phospho-D-glyceroyl phosphate + NADH + H+ (R01061, EC 1.2.1.12). Catalysed by glyceraldehyde 3-phosphate dehydrogenase (phosphorylating): CJS3_1498.
6. D-Glyceraldehyde 3-phosphate <=> Glycerone phosphate (R01015, EC 5.3.1.1). Catalysed by triosephosphate isomerase (TIM): tpiA (CJS3_1496).
7. Glycerone phosphate + D-Glyceraldehyde 3-phosphate <=> D-Fructose 1,6-bisphosphate. D-Fructose 1,6-bisphosphate <=> Glycerone phosphate + D-Glyceraldehyde 3-phosphate (R01068, EC 4.1.2.13). Catalysed by fructose-bisphosphate aldolase, class II: fbaA (CJS3_0587).
8. D-Fructose 1,6-bisphosphate <=> D-Fructose 6-phosphate. D-Fructose 1,6-bisphosphate + H2O <=> D-Fructose 6-phosphate + Orthophosphate (R00762, EC 3.1.3.11). Catalysed by fructose-1,6-bisphosphatase I: fbp (CJS3_0884).

PreQ1 biosynthesis, GTP => 7-Aminomethyl-7-deazaguanine (module M00988, complete in this genome):
1. GTP <=> Formamidopyrimidine nucleoside triphosphate. GTP + H2O <=> Formamidopyrimidine nucleoside triphosphate (R00428, EC 3.5.4.16). Catalysed by GTP cyclohydrolase IA: folE (CJS3_0190); GTP cyclohydrolase I: CJS3_0756.
2. Formamidopyrimidine nucleoside triphosphate <=> 2,5-Diaminopyrimidine nucleoside triphosphate. Formamidopyrimidine nucleoside triphosphate + H2O <=> 2,5-Diaminopyrimidine nucleoside triphosphate + Formate (R05046, EC 3.5.4.16). Catalysed by GTP cyclohydrolase IA: folE; GTP cyclohydrolase I: CJS3_0756.
3. 2,5-Diaminopyrimidine nucleoside triphosphate <=> 2,5-Diamino-6-(5'-triphosphoryl-3',4'-trihydroxy-2'-oxopentyl)-amino-4-oxopyrimidine (R05048, EC 3.5.4.16). Catalysed by GTP cyclohydrolase IA: folE; GTP cyclohydrolase I: CJS3_0756.
4. 2,5-Diamino-6-(5'-triphosphoryl-3',4'-trihydroxy-2'-oxopentyl)-amino-4-oxopyrimidine <=> 7,8-Dihydroneopterin 3'-triphosphate. 7,8-Dihydroneopterin 3'-triphosphate + H2O <=> 2,5-Diamino-6-(5'-triphosphoryl-3',4'-trihydroxy-2'-oxopentyl)-amino-4-oxopyrimidine (R04639, EC 3.5.4.16). Catalysed by GTP cyclohydrolase IA: folE; GTP cyclohydrolase I: CJS3_0756.
5. 7,8-Dihydroneopterin 3'-triphosphate <=> 6-Carboxy-5,6,7,8-tetrahydropterin. 7,8-Dihydroneopterin 3'-triphosphate + H2O <=> 6-Carboxy-5,6,7,8-tetrahydropterin + Acetaldehyde + Triphosphate (R09959, EC 4.1.2.50). Catalysed by 6-pyruvoyltetrahydropterin/6-carboxytetrahydropterin synthase: CJS3_0158.
6. 6-Carboxy-5,6,7,8-tetrahydropterin <=> 7-Carboxy-7-carbaguanine. 6-Carboxy-5,6,7,8-tetrahydropterin <=> 7-Carboxy-7-carbaguanine + Ammonia (R10002, EC 4.3.99.3). Catalysed by 7-carboxy-7-deazaguanine synthase: CJS3_0159.
7. 7-Carboxy-7-carbaguanine <=> 7-Cyano-7-carbaguanine. 2 ATP + Ammonia + 7-Carboxy-7-carbaguanine <=> 2 AMP + 2 Diphosphate + 7-Cyano-7-carbaguanine (R09978, EC 6.3.4.20). Catalysed by 7-cyano-7-deazaguanine synthase: CJS3_0016.
8. 7-Cyano-7-carbaguanine <=> 7-Aminomethyl-7-carbaguanine. 7-Aminomethyl-7-carbaguanine + 2 NADP+ <=> 7-Cyano-7-carbaguanine + 2 NADPH + 2 H+ (R07605, EC 1.7.1.13). Catalysed by 7-cyano-7-deazaguanine reductase: CJS3_1801.

Shikimate pathway, phosphoenolpyruvate + erythrose-4P => chorismate (module M00022, complete in this genome):
1. Phosphoenolpyruvate + D-Erythrose 4-phosphate <=> 2-Dehydro-3-deoxy-D-arabino-heptonate 7-phosphate. Phosphoenolpyruvate + D-Erythrose 4-phosphate + H2O <=> 2-Dehydro-3-deoxy-D-arabino-heptonate 7-phosphate + Orthophosphate (R01826, EC 2.5.1.54). Catalysed by 3-deoxy-7-phosphoheptulonate synthase: CJS3_0767.
2. 2-Dehydro-3-deoxy-D-arabino-heptonate 7-phosphate <=> 3-Dehydroquinate. 2-Dehydro-3-deoxy-D-arabino-heptonate 7-phosphate <=> 3-Dehydroquinate + Orthophosphate (R03083, EC 4.2.3.4). Catalysed by 3-dehydroquinate synthase: aroB (CJS3_1057).
3. 3-Dehydroquinate <=> 3-Dehydroshikimate. 3-Dehydroquinate <=> 3-Dehydroshikimate + H2O (R03084, EC 4.2.1.10). Catalysed by 3-dehydroquinate dehydratase II: aroQ (CJS3_0066).
4. 3-Dehydroshikimate <=> Shikimate. Shikimate + NADP+ <=> 3-Dehydroshikimate + NADPH + H+ (R02413, EC 1.1.1.25). Catalysed by shikimate dehydrogenase: aroE (CJS3_0395).
5. Shikimate <=> Shikimate 3-phosphate. ATP + Shikimate <=> ADP + Shikimate 3-phosphate (R02412, EC 2.7.1.71). Catalysed by shikimate kinase: aroK (CJS3_0377).
6. Shikimate 3-phosphate <=> 5-O-(1-Carboxyvinyl)-3-phosphoshikimate. Phosphoenolpyruvate + Shikimate 3-phosphate <=> Orthophosphate + 5-O-(1-Carboxyvinyl)-3-phosphoshikimate (R03460, EC 2.5.1.19). Catalysed by 3-phosphoshikimate 1-carboxyvinyltransferase: aroF (CJS3_0936).
7. 5-O-(1-Carboxyvinyl)-3-phosphoshikimate <=> Chorismate. 5-O-(1-Carboxyvinyl)-3-phosphoshikimate <=> Chorismate + Orthophosphate (R01714, EC 4.2.3.5). Catalysed by chorismate synthase: aroC (CJS3_1716).

Citrate cycle, first carbon oxidation, oxaloacetate => 2-oxoglutarate (module M00010, complete in this genome):
1. Oxaloacetate + Acetyl-CoA <=> Citrate. Citrate + CoA <=> Acetyl-CoA + H2O + Oxaloacetate (R00351, EC 2.3.3.1). Catalysed by citrate synthase: gltA (CJS3_1761).
2. Citrate <=> Isocitrate. Citrate <=> cis-Aconitate + H2O (R01325, EC 4.2.1.3). Catalysed by aconitate hydratase 2 / 2-methylisocitrate dehydratase: acnB (CJS3_0879). Then: Isocitrate <=> cis-Aconitate + H2O (R01900, EC 4.2.1.3). Catalysed by aconitate hydratase 2 / 2-methylisocitrate dehydratase: acnB. Alternatively: Citrate <=> Isocitrate (R01324, EC 4.2.1.3). Catalysed by aconitate hydratase 2 / 2-methylisocitrate dehydratase: acnB.
3. Isocitrate <=> 2-Oxoglutarate. Isocitrate + NADP+ <=> Oxalosuccinate + NADPH + H+ (R01899, EC 1.1.1.42). Catalysed by isocitrate dehydrogenase: icd (CJS3_0521). Then: Oxalosuccinate <=> 2-Oxoglutarate + CO2 (R00268, EC 1.1.1.42). Catalysed by isocitrate dehydrogenase: icd. Alternatively: Isocitrate + NADP+ <=> 2-Oxoglutarate + CO2 + NADPH + H+ (R00267, EC 1.1.1.42). Catalysed by isocitrate dehydrogenase: icd.

UDP-MurNAc biosynthesis, Fru-6P => UDP-MurNAc (module M00995, complete in this genome):
1. D-Fructose 6-phosphate <=> D-Glucosamine 6-phosphate. L-Glutamine + D-Fructose 6-phosphate <=> L-Glutamate + D-Glucosamine 6-phosphate (R00768, EC 2.6.1.16). Catalysed by glutamine---fructose-6-phosphate transaminase (isomerizing): glmS (CJS3_1464).
2. D-Glucosamine 6-phosphate <=> alpha-D-Glucosamine 1-phosphate. alpha-D-Glucosamine 1-phosphate <=> D-Glucosamine 6-phosphate (R02060, EC 5.4.2.10). Catalysed by phosphoglucosamine mutase: glmM (CJS3_0350).
